One subsystem of blankName (saracardoso/Metabolic_Models), a genome-scale metabolic model of Homo sapiens: 40 reactions and 81 genes.

- ethanol + NAD+ → acetaldehyde + H+ + NADH in the cytosol. MAR03905 (EC 1.1.1.1, 1.1.1.71), encoded by ADHFE1 or ADH6 or PTGR3 or ADH1A or ADH7 or ADH1B or ADH5 or ADH4 or ADH1C. PMID 10868354, 12491384, 12818203, 14674758, 15289102, 15299346, 15327949, 15682493, 15713978. Closed in the default model.
- acetaldehyde + H2O + NADP+ → acetate + 2 H+ + NADPH in the cytosol. MAR04283 (EC 1.2.1.5), encoded by ALDH3B1 or ALDH3A1 or ALDH3B2 or ALDH1A3. PMID 16411662, 2060039, 7779080, 8155713, 8605195, 9228057. Closed in the default model.
- acetate + ATP + CoA → acetyl-CoA + AMP + PPi in the cytosol. MAR04097 (EC 6.2.1.1), encoded by ACSS2. PMID 10843999, 11150295, 2884217, 4737256, 5995.
- acetate + ATP + H+ → acetyl adenylate + PPi in the cytosol. MAR04133 (EC 6.2.1.1), encoded by ACSS2. PMID 10843999, 14086739, 238571, 2901103.
- acetyl adenylate + CoA → acetyl-CoA + AMP + H+ in the cytosol. MAR04108 (EC 6.2.1.1), encoded by ACSS2. PMID 10843999, 14086739, 238571, 2901103.
- ethanol + NADP+ → acetaldehyde + H+ + NADPH in the cytosol. MAR03907 (EC 1.1.1.2), encoded by AKR1A1.
- CoA + NAD+ + pyruvate → acetyl-CoA + CO2 + NADH in the mitochondria. MAR04137 (EC 1.2.4.1, 2.3.1.12, 1.8.1.4, 1.2.1.51), encoded by DLD and PDHX and (PDHA1 or PDHA2) and DLAT and PDHB. PMID 11079566, 2643922, 8548923, 2249846.
- H+ + NADH + pyruvate ⇌ L-lactate + NAD+ in the peroxisome. MAR04281 (EC 1.1.1.27), encoded by LDHB or LDHA or UEVLD or LDHC or LDHAL6A or LDHAL6B. PMID 12042361, 17045662, 7449128, 9927705.
- acetaldehyde + H2O + NAD+ → acetate + 2 H+ + NADH in the mitochondria. MAR08357 (EC 1.2.1.3), encoded by ALDH3A2 or ALDH2 or ALDH1B1 or ALDH9A1 or ALDH7A1. Closed in the default model.
- acetate + ATP + CoA → acetyl-CoA + AMP + PPi in the mitochondria. MAR04099 (EC 6.2.1.1), encoded by ACSS3 or ACSS1. PMID 10843999, 11150295, 2884217, 4737256, 5995. Closed in the default model.
- H2O + methylglyoxal + NADP+ → 2 H+ + NADPH + pyruvate in the cytosol. MAR04360 (EC 1.2.1.49), encoded by PTGR3. PMID 20958, 4383524, 4391087, 6014, 7107625, 7107626, 7144586, 7763257, 7993370. Closed in the default model.
- H+ + NADH + pyruvate → L-lactate + NAD+ in the cytosol. MAR04388 (EC 1.1.1.27), encoded by LDHB or LDHA or UEVLD or LDHC or LDHAL6A or LDHAL6B. PMID 12042361, 17045662, 7449128, 9927705. Closed in the default model.
- 2-phospho-D-glycerate → H2O + PEP in the cytosol. MAR04363 (EC 4.2.1.11), encoded by ENO1 or ENO3 or ENO2. PMID 3536714, 7357031. Closed in the default model.
- ADP + H+ + PEP → ATP + pyruvate in the cytosol. MAR04358 (EC 2.7.1.40), encoded by PKM or TMEM54 or PKLR or HCN3. PMID 1009117, 7154942. Closed in the default model.
- 2-phospho-D-glycerate ⇌ 3-phospho-D-glycerate in the cytosol. MAR04365 (EC 5.4.2.11), encoded by PGAM2 or PGAM1 or BPGM or PGAM4. PMID 2840859, 6322090, 9688259.
- 1,3-bisphospho-D-glycerate + ADP ⇌ 3-phospho-D-glycerate + ATP in the cytosol. MAR04368 (EC 2.7.2.3), encoded by CRISP3 or PGK1 or MIA3 or PGK2. PMID 367367, 4203909.
- 1,3-bisphospho-D-glycerate + H2O → 3-phospho-D-glycerate + H+ + Pi in the cytosol. MAR04370 (EC 3.6.1.7), encoded by ACYP1 or ACYP2. Closed in the default model.
- 1,3-bisphospho-D-glycerate → 2,3-bisphospho-D-glycerate + H+ in the cytosol. MAR04371 (EC 5.4.2.1, 5.4.2.4), encoded by PGAM2 or PGAM1 or BPGM or PGAM4.
- 2,3-bisphospho-D-glycerate + H2O → 3-phospho-D-glycerate + Pi in the cytosol. MAR04372 (EC 3.1.3.13), encoded by BPGM.
- 1,3-bisphospho-D-glycerate + H+ + NADH ⇌ GAP + NAD+ + Pi in the cytosol. MAR04373 (EC 1.2.1.12), encoded by GAPDHS or GAPDH. PMID 12027953, 14993695, 3370218, 7144574.
- DHAP + GAP → fructose-1,6-bisphosphate in the cytosol. MAR04375 (EC 4.1.2.13), encoded by ALDOC or ALDOB or ALDOA or LOC112694756. PMID 10641038, 10797566, 12417303, 12676688, 1392515, 2752067. Closed in the default model.
- fructose-1,6-bisphosphate + H2O → fructose-6-phosphate + Pi in the cytosol. MAR04377 (EC 3.1.3.11), encoded by FBP2 or FBP1. PMID 15295071, 214743, 3032541.
- ATP + fructose-6-phosphate → ADP + fructose-1,6-bisphosphate + H+ in the cytosol. MAR04379 (EC 2.7.1.11), encoded by PFKP or PFKL or PFKM. PMID 12049998, 5667967.
- fructose-6-phosphate + UTP → fructose-1,6-bisphosphate + H+ + UDP in the cytosol. MAR04301 (EC 2.7.1.11), encoded by PFKP or PFKL or PFKM or CFAP410. PMID 11945275, 4276999.
- fructose-6-phosphate ⇌ glucose-6-phosphate in the cytosol. MAR04381 (EC 5.3.1.9), encoded by GPI. PMID 2272676, 2843500.
- glucose-1-phosphate ⇌ glucose-6-phosphate in the cytosol. MAR04396 (EC 5.4.2.2, 5.4.2.5, 5.4.2.6, 5.2.2.2), encoded by PGM1 or PGM5 or PGM2. PMID 600270.
- beta-D-glucose-6-phosphate ⇌ glucose-6-phosphate in the cytosol. MAR07748 (EC 5.3.1.9), encoded by GPI.
- beta-D-glucose-6-phosphate ⇌ fructose-6-phosphate in the cytosol. MAR07749 (EC 5.3.1.9), encoded by GPI.
- DHAP ⇌ GAP in the cytosol. MAR04391 (EC 5.3.1.1), encoded by TPI1. PMID 1168838, 15262334, 15522269, 1959537, 2339591.
- glucose-6-phosphate + H2O → glucose + Pi in the endoplasmic reticulum. MAR04521 (EC 3.1.3.9), encoded by G6PC1 or G6PC3 or G6PC2. PMID 12101013, 12485600, 1662952, 6291517, 6321405, 6935637.
- H+ + lipoamide + pyruvate → CO2 + S-acetyldihydrolipoamide in the mitochondria. MAR06410 (EC 1.2.4.1), encoded by (PDHA1 and PDHB) or (PDHA2 and PDHB). PMID 18032470, 2323578, 2748588.
- CoA + S-acetyldihydrolipoamide → acetyl-CoA + dihydrolipoamide in the mitochondria. MAR06412 (EC 2.3.1.12), encoded by (DLD and PDHA1 and DLAT and PDHB) or (DLD and DLAT and PDHA2 and PDHB). PMID 12108679, 14741190.
- beta-D-glucose ⇌ glucose in the cytosol. MAR07745 (EC 5.1.3.3), encoded by GALM.
- ATP + glucose → ADP + glucose-6-phosphate + H+ in the cytosol. MAR04394 (EC 2.7.1.1, 2.7.1.2, 2.7.1.147), encoded by GCK or HKDC1 or HK1 or ADPGK or HK2 or HK3. PMID 16906315, 7061426, 7150652, 8717435. Closed in the default model.
- ATP + beta-D-glucose → ADP + beta-D-glucose-6-phosphate + H+ in the cytosol. MAR07746 (EC 2.7.1.1, 2.7.1.2), encoded by GCK or HKDC1 or HK1 or HK2 or HK3. Closed in the default model.
- ADP + beta-D-glucose → AMP + beta-D-glucose-6-phosphate + H+ in the cytosol. MAR07747 (EC 2.7.1.147), encoded by ADPGK.
- ethanol + H2O2 → acetaldehyde + 2 H2O in the peroxisome. MAR08360 (EC 1.11.1.6), encoded by CAT.
- ethanol + H+ + NADPH + O2 → acetaldehyde + 2 H2O + NADP+ in the cytosol. MAR08757, encoded by CYP2E1. Closed in the default model.
- FAD [mitochondria] + sn-glycerol-3-phosphate [cytosol] → DHAP [cytosol] + FADH2 [mitochondria]. Glycerol-3-Phosphate Dehydrogenase (FAD), Mitochondrial (EC 1.1.99.5), encoded by GPD2. PMID 11385633, 8549872.
- DHAP + erythrose-4-phosphate → sedoheptulose-1,7-bisphosphate in the cytosol. MAR04355 (EC 4.1.2.13), encoded by ALDOC or ALDOB or ALDOA or LOC112694756. PMID 10214945, 2198022, 4052378, 4084320, 6952783.

Subsystem: Glycolysis / Gluconeogenesis